One subsystem of AGORA2 Staphylococcus epidermidis NIHLM095, a genome-scale metabolic model of Staphylococcus epidermidis NIHLM095, version 2.01: 11 reactions and 9 genes.

reaction | equation | compartment | EC | gene rule | PMID
L-alanine dehydrogenase | L-alanine + H2O + NAD+ → H+ + NADH + Ammonium + Pyruvate | cytosol | 1.4.1.1 | 979199.3.1539.peg | -
ala-L[c]:3-oxopropanoate aminotransferase | 2-methyl-3-oxopropanoate + L-alanine ⇌ (S)-3-aminoisobutyric acid + Pyruvate | cytosol | 2.6.1.18 | dat | -
Alanine Racemase | L-alanine ⇌ D-alanine | cytosol | 5.1.1.1 | 979199.3.2157.peg | -
D-alanine--D-alanine ligase (EC 6.3.2.4) | 2 D-alanine + ATP → ADP + D-Alanyl-D-alanine + H+ + phosphate | cytosol | 6.3.2.4 | - | -
D-Aspartate:2-oxoglutarate aminotransferase | 4-hydroxy-2-oxoglutarate(2-) + D-aspartate ⇌ erythro-4-hydroxy-L-glutamate(1-) + Oxaloacetate | cytosol | - | dat | -
Aspartate Transaminase | 2-Oxoglutarate + L-aspartate ⇌ L-glutamate + Oxaloacetate | cytosol | 2.6.1.1 | 979199.3.1879.peg | -
N-Acetyl-L-Aspartate Amidohydrolase | N-acetyl-L-aspartate(2-) + H2O → Acetate + L-aspartate | cytosol | 3.5.1.15 | HMPREF9995_RS09375 | -
Argininosuccinate Synthase | L-aspartate + ATP + L-citrulline → AMP + N(omega)-(L-Arginino)succinate + H+ + Diphosphate | cytosol | 6.3.4.5 | 979199.3.420_23.peg | -
Argininosuccinate Lyase | N(omega)-(L-Arginino)succinate ⇌ L-arginine + Fumarate | cytosol | 4.3.2.1 | 979199.3.1915_25.peg or 979199.3.421_26.peg | -
Asparagine Synthase (Glutamine-Hydrolysing) | L-aspartate + ATP + L-glutamine + H2O → AMP + L-asparagine + L-glutamate + H+ + Diphosphate | cytosol | 6.3.5.4 | - | -
L-Asparagine Amidohydrolase / Cyanoamino Acid Metabolism / Nitrogen Metabolism Ec:3.5.1.1 Ec:3.5.1.38 | L-asparagine + H2O → L-aspartate + Ammonium | cytosol | 3.5.1.38 | 979199.3.801_15.peg | -

Genes: 979199.3.1539.peg, 979199.3.2157.peg, 979199.3.1915_25.peg, 979199.3.421_26.peg, 979199.3.420_23.peg, 979199.3.1879.peg, dat, HMPREF9995_RS09375, 979199.3.801_15.peg

Subsystem: Alanine and aspartate metabolism